# Biosynthesis of various plant secondary metabolites - Rhodopseudomonas palustris BisB5
KEGG pathway rpd00999
Organism: Rhodopseudomonas palustris BisB5 (Prokaryotes > Bacteria > Alphaproteobacteria > Rhodopseudomonas)
Derived from the reference map by orthology, which does not show that the pathway is active here.
Class: Metabolism > Biosynthesis of other secondary metabolites

Reactions:
  L-Methionine => S-Adenosyl-L-methionine. Orthophosphate + Diphosphate + S-Adenosyl-L-methionine <=> ATP + L-Methionine + H2O (R00177, EC 2.5.1.6). Catalysed by S-adenosylmethionine synthetase: RPD_1596.
  cis-beta-D-Glucosyl-2-hydroxycinnamate => cis-2-Hydroxycinnamate. cis-beta-D-Glucosyl-2-hydroxycinnamate + H2O <=> cis-2-Hydroxycinnamate + D-Glucose (R04998, EC 3.2.1.21). Catalysed by beta-glucosidase: RPD_1840.
  3-Dehydroshikimate => 3,5-Dehydroshikimate. 3-Dehydroshikimate + NADP+ <=> 3,5-Dehydroshikimate + NADPH + H+ (R12885, EC 1.1.1.25). Catalysed by shikimate dehydrogenase: RPD_3919.
